One subsystem of Pseudomonas aeruginosa PAO1 SEED model (ModelSEED/ProjectNotebooks), a genome-scale metabolic model of Pseudomonas aeruginosa PAO1: 3 reactions and 2 genes.

1. MECDPDH
   NADH + H+ + 2-C-methyl-D-erythritol2-4-cyclodiphosphate -> H2O + NAD + 1-Hydroxy-2-methyl-2-butenyl 4-diphosphate  (cytosol)
   Genes: peg.3802

2. 1-hydroxy-2-methyl-2-(E)-butenyl 4-diphosphate reductase (ipdp), EC 1.17.1.2
   NADH + H+ + 1-Hydroxy-2-methyl-2-butenyl 4-diphosphate -> H2O + NAD + Isopentenyldiphosphate  (cytosol)
   Genes: peg.4557

3. 1-hydroxy-2-methyl-2-(E)-butenyl 4-diphosphate reductase (dmpp), EC 1.17.1.2
   NADH + H+ + 1-Hydroxy-2-methyl-2-butenyl 4-diphosphate -> H2O + NAD + DMAPP  (cytosol)
   Genes: peg.4557

Subsystem: Isoprenoid Biosynthesis